Cysteine Metabolism in an organism or community that the file does not name
Subsystem of CS_bin_18_pep (JianfengLiu1/Biohydrogen_GEMs_iMeta), a genome-scale metabolic model of an organism or community that the file does not name. It holds 10 reactions and 9 genes.
The model file names no subsystems; reactions are grouped by the subsystem or pathway that their identifiers have in BiGG, VMH, KEGG or MetaCyc, so a group may be only a fragment of its pathway.

1. 3-sulfino-alanine transaminase (irreversible) (3SALATAi), EC 2.6.1.1
   3-Sulfino-L-alanine + 2-Oxoglutarate + H+ <-> 3-Sulfinopyruvate + L-Glutamate  (cytosol)

2. Adenylyl-sulfate kinase (ADSK), EC 2.7.1.25
   Adenosine 5'-phosphosulfate + ATP -> ADP + H+ + 3'-Phosphoadenylyl sulfate  (cytosol)
   Genes: CS_bin_18_GM002400

3. Phosphoadenylyl-sulfate reductase (thioredoxin) (PAPSR), EC 1.8.4.8
   3'-Phosphoadenylyl sulfate + Reduced thioredoxin -> 2 H+ + Adenosine 3',5'-bisphosphate + Sulfite + Oxidized thioredoxin  (cytosol)
   Genes: CS_bin_18_GM001612

4. 3',5'-bisphosphate nucleotidase (BPNT), EC 3.1.3.7, 3.1.3.97
   H2O + Adenosine 3',5'-bisphosphate -> AMP + Phosphate  (cytosol)
   Genes: CS_bin_18_GM001346

5. Alanyl aminopeptidase (cys-gly) (AMPTASECG), EC 3.4.11.1, 3.4.11.2, 3.4.11.23, 3.4.13.-, 3.4.13.18
   Cys Gly + H2O -> L-Cysteine + Glycine  (cytosol)
   Genes: CS_bin_18_GM001290 or (CS_bin_18_GM001943 and CS_bin_18_GM002164)

6. Cysteine Desulfhydrase (CYSDS), EC 4.4.1.1, 4.4.1.28, 4.4.1.8
   L-Cysteine + H2O -> Hydrogen sulfide + Ammonium + Pyruvate  (cytosol)
   Genes: CS_bin_18_GM001709

7. Cysteine transaminase (CYSTA), EC 2.6.1.1, 2.6.1.3
   2-Oxoglutarate + L-Cysteine -> L-Glutamate + Mercaptopyruvate  (cytosol)
   Genes: CS_bin_18_GM002121

8. ASPA2
   3-Sulfino-L-alanine + 2-Oxoglutarate + H+ -> 3-Sulfinopyruvate + L-Glutamate  (cytosol)
   Genes: CS_bin_18_GM002121

9. D-cysteine desulfhydrase (CYSDDS), EC 4.4.1.15
   D-Cysteine + H2O -> Hydrogen sulfide + Ammonium + Pyruvate  (cytosol)
   Genes: CS_bin_18_GM001709

10. Serine O-acetyltransferase (SERAT), EC 2.3.1.30
   Acetyl-CoA + L-Serine <-> O-Acetyl-L-serine + CoA  (cytosol)
   Genes: CS_bin_18_GM002071